Cardiolipin Biosynthesis CL(22:5(4Z,7Z,10Z,13Z,16Z)/18:4(6Z,9Z,12Z,15Z)/22:6(4Z,7Z,10Z,13Z,16Z,19Z)/14:0) (SMP0327332)

Organism: Mus musculus
Category: Metabolite Pathway / Metabolic

Summary
Cardiolipin (CL) is an important component of the inner mitochondrial membrane where it constitutes about 20% of the total lipid composition. It is essential for the optimal function of numerous enzymes that are involved in mitochondrial energy metabolism (Wikipedia). Cardiolipin biosynthesis occurs mainly in the mitochondria, but there also exists an alternative synthesis route for CDP-diacylglycerol that takes place in the endoplasmic reticulum. This second route may supplement this pathway. All membrane-localized enzymes are coloured dark green in the image. First, dihydroxyacetone phosphate (or glycerone phosphate) from glycolysis is used by the cytosolic enzyme glycerol-3-phosphate dehydrogenase [NAD(+)] to synthesize sn-glycerol 3-phosphate. Second, the mitochondrial outer membrane enzyme glycerol-3-phosphate acyltransferase esterifies an acyl-group to the sn-1 position of sn-glycerol 3-phosphate to form 1-acyl-sn-glycerol 3-phosphate (lysophosphatidic acid or LPA). Third, the enzyme 1-acyl-sn-glycerol-3-phosphate acyltransferase converts LPA into phosphatidic acid (PA or 1,2-diacyl-sn-glycerol 3-phosphate) by esterifying an acyl-group to the sn-2 position of the glycerol backbone. PA is then transferred to the inner mitochondrial membrane to continue cardiolipin synthesis. Fourth, magnesium-dependent phosphatidate cytidylyltransferase catalyzes the conversion of PA into CDP-diacylglycerol. Fifth, CDP-diacylglycerol--glycerol-3-phosphate 3-phosphatidyltransferase synthesizes phosphatidylglycerophosphate (PGP). Sixth, phosphatidylglycerophosphatase and protein-tyrosine phosphatase dephosphorylates PGP to form phosphatidylglycerol (PG). Last, cardiolipin synthase catalyzes the synthesis of cardiolipin by transferring a phosphatidyl group from a second CDP-diacylglycerol to PG. It requires a divalent metal cation cofactor.

Reactions among these elements
1. Dihydroxyacetone phosphate + NADH => Glycerol 3-phosphate + NAD; catalysed by Glycerol-3-phosphate dehydrogenase [NAD(+)], cytoplasmic (Gpd1)
2. Osbondoyl-CoA + Glycerol 3-phosphate => Coenzyme A + LysoPA(22:5(4Z,7Z,10Z,13Z,16Z)/0:0); catalysed by Glycerol-3-phosphate acyltransferase (Gpam)

Proteins
Glycerol-3-phosphate dehydrogenase [NAD(+)], cytoplasmic (Gpd1, P13707); Glycerol-3-phosphate dehydrogenase [NAD(+)], cytoplasmic (Gpd1, Q5DTS5); 1-Acyl-sn-glycerol-3-phosphate acyltransferase epsilon (Agpat5, Q9D1E8); 1-acyl-sn-glycerol-3-phosphate acyltransferase epsilon (Agpat5, Q8CGN6); Phosphatidate cytidylyltransferase 2 (Cds2, Q99L43); Phosphatidate cytidylyltransferase 2 (Cds2, Q6NSU1); CDP-diacylglycerol--glycerol-3-phosphate 3-phosphatidyltransferase, mitochondrial (Pgs1, Q8BHF7); CDP-diacylglycerol--glycerol-3-phosphate 3-phosphatidyltransferase, mitochondrial (Pgs1, Q8R4R7); Phosphatidylglycerophosphatase and protein-tyrosine phosphatase 1 (Ptpmt1, Q66GT5); Phosphatidylglycerophosphatase and protein-tyrosine phosphatase 1 (Ptpmt1, Q9D622); Glycerol-3-phosphate acyltransferase; Cardiolipin synthase

Genes in the diagram
Gpam, Crls1

Metabolites
Coenzyme A; Cytidine monophosphate; Cytidine triphosphate; Dihydroxyacetone phosphate; Glycerol 3-phosphate; Hydrogen Ion; LysoPA(22:5(4Z,7Z,10Z,13Z,16Z)/0:0); NAD; NADH; Osbondoyl-CoA; PA(22:5(4Z,7Z,10Z,13Z,16Z)/18:4(6Z,9Z,12Z,15Z)); PG(16:0/16:0); Phosphate; Pyrophosphate; Stearidonoyl-CoA; Water

References
PMID 3027100, PMID 3755721, PMID 3015943, PMID 1721057, PMID 16682971, PMID 16141072